Cardiolipin Biosynthesis CL(10:0/a-15:0/18:2(9Z,11Z)/18:2(9Z,11Z)) (PW181345)

Organism: Homo sapiens
Category: Metabolic

Summary:
Cardiolipin (CL) is an important component of the inner mitochondrial membrane where it constitutes about 20% of the total lipid composition. It is essential for the optimal function of numerous enzymes that are involved in mitochondrial energy metabolism (Wikipedia). Cardiolipin biosynthesis occurs mainly in the mitochondria, but there also exists an alternative synthesis route for CDP-diacylglycerol that takes place in the endoplasmic reticulum. This second route may supplement this pathway. All membrane-localized enzymes are coloured dark green in the image. First, dihydroxyacetone phosphate (or glycerone phosphate) from glycolysis is used by the cytosolic enzyme glycerol-3-phosphate dehydrogenase [NAD(+)] to synthesize sn-glycerol 3-phosphate. Second, the mitochondrial outer membrane enzyme glycerol-3-phosphate acyltransferase esterifies an acyl-group to the sn-1 position of sn-glycerol 3-phosphate to form 1-acyl-sn-glycerol 3-phosphate (lysophosphatidic acid or LPA). Third, the enzyme 1-acyl-sn-glycerol-3-phosphate acyltransferase converts LPA into phosphatidic acid (PA or 1,2-diacyl-sn-glycerol 3-phosphate) by esterifying an acyl-group to the sn-2 position of the glycerol backbone. PA is then transferred to the inner mitochondrial membrane to continue cardiolipin synthesis. Fourth, magnesium-dependent phosphatidate cytidylyltransferase catalyzes the conversion of PA into CDP-diacylglycerol. Fifth, CDP-diacylglycerol--glycerol-3-phosphate 3-phosphatidyltransferase synthesizes phosphatidylglycerophosphate (PGP). Sixth, phosphatidylglycerophosphatase and protein-tyrosine phosphatase dephosphorylates PGP to form phosphatidylglycerol (PG). Last, cardiolipin synthase catalyzes the synthesis of cardiolipin by transferring a phosphatidyl group from a second CDP-diacylglycerol to PG. It requires a divalent metal cation cofactor.

Reactions among these elements:
1. Dihydroxyacetone phosphate + NADH => Glycerol 3-phosphate + NAD; enzyme: Glycerol-3-phosphate dehydrogenase [NAD(+)], cytoplasmic (GPD1)
2. Decanoyl-CoA + Glycerol 3-phosphate => Coenzyme A + LysoPA(10:0/0:0); enzyme: Glycerol-3-phosphate acyltransferase (GPAM), glycerol-3-phosphate acyltransferase
3. LysoPA(10:0/0:0) + Anteisopentadecanoyl-CoA => Coenzyme A + PA(10:0/a-15:0); enzyme: 1-Acyl-sn-glycerol-3-phosphate acyltransferase epsilon

Proteins:
Glycerol-3-phosphate dehydrogenase [NAD(+)], cytoplasmic (GPD1, P21695); 1-Acyl-sn-glycerol-3-phosphate acyltransferase epsilon (AGPAT5, Q9NUQ2); Phosphatidate cytidylyltransferase 2 (CDS2, O95674); CDP-diacylglycerol--glycerol-3-phosphate 3-phosphatidyltransferase, mitochondrial (PGS1, Q32NB8); Phosphatidylglycerophosphatase and protein-tyrosine phosphatase 1 (PTPMT1, Q8WUK0); Cardiolipin synthase (CRLS1, Q9UJA2); Glycerol-3-phosphate acyltransferase

Genes in the diagram:
GPAM

Metabolites:
Anteisopentadecanoyl-CoA; CDP-DG(18:2(9Z,11Z)/18:2(9Z,11Z)); Coenzyme A; Cytidine monophosphate; Cytidine triphosphate; Decanoyl-CoA; Dihydroxyacetone phosphate; Glycerol 3-phosphate; Hydrogen Ion; LysoPA(10:0/0:0); NAD; NADH; PA(10:0/a-15:0); PG(16:0/16:0); Phosphate; Pyrophosphate; Water

References:
PMID 16678169, PMID 21173190, PMID 22409430, PMID 16460752